Pathway: Biosynthesis of amino acids - Brucella canis SVA13
KEGG pathway bcas01230
Organism: Brucella canis SVA13 (Prokaryotes > Bacteria > Alphaproteobacteria > Brucella)
Derived from the reference map by orthology, which does not show that the pathway is active here.
Class: Pathway map

[Valine/isoleucine biosynthesis, pyruvate => valine / 2-oxobutanoate => isoleucine (module M00019, complete in this genome)]
Step 1: Pyruvate => (S)-2-Acetolactate. (S)-2-Acetolactate + CO2 <=> 2 Pyruvate (R00226, EC 2.2.1.6). Catalysed by acetolactate synthase I/II/III large subunit: DA85_06660, DA85_15010; acetolactate synthase I/III small subunit: DA85_06655.
Step 2: (S)-2-Acetolactate <=> 3-Hydroxy-3-methyl-2-oxobutanoic acid (R05071, EC 1.1.1.86). Catalysed by ketol-acid reductoisomerase: DA85_06620.
Step 3: 3-Hydroxy-3-methyl-2-oxobutanoic acid => (R)-2,3-Dihydroxy-3-methylbutanoate. (R)-2,3-Dihydroxy-3-methylbutanoate + NADP+ <=> 3-Hydroxy-3-methyl-2-oxobutanoic acid + NADPH + H+ (R04440, EC 1.1.1.86). Catalysed by ketol-acid reductoisomerase: DA85_06620.
  Alternative to steps 2-3: (S)-2-Acetolactate => (R)-2,3-Dihydroxy-3-methylbutanoate. (R)-2,3-Dihydroxy-3-methylbutanoate + NADP+ <=> (S)-2-Acetolactate + NADPH + H+ (R04439, EC 1.1.1.86). Catalysed by ketol-acid reductoisomerase: DA85_06620.
Step 4: (R)-2,3-Dihydroxy-3-methylbutanoate => 3-Methyl-2-oxobutanoic acid. (R)-2,3-Dihydroxy-3-methylbutanoate <=> 3-Methyl-2-oxobutanoic acid + H2O (R04441, EC 4.2.1.9). Catalysed by dihydroxy-acid dehydratase: DA85_00480.
Step 5: 3-Methyl-2-oxobutanoic acid <=> L-Valine. L-Valine + 2-Oxoglutarate <=> 3-Methyl-2-oxobutanoic acid + L-Glutamate (R01214, EC 2.6.1.42). Catalysed by branched-chain amino acid aminotransferase: DA85_13680.
Step 6: New starting compound: 2-Oxobutanoate => (S)-2-Aceto-2-hydroxybutanoate. Pyruvate + 2-Oxobutanoate <=> (S)-2-Aceto-2-hydroxybutanoate + CO2 (R08648, EC 2.2.1.6). Catalysed by acetolactate synthase I/II/III large subunit: DA85_06660, DA85_15010; acetolactate synthase I/III small subunit: DA85_06655.
Step 7: (S)-2-Aceto-2-hydroxybutanoate <=> (R)-3-Hydroxy-3-methyl-2-oxopentanoate (R05069, EC 1.1.1.86). Catalysed by ketol-acid reductoisomerase: DA85_06620.
Step 8: (R)-3-Hydroxy-3-methyl-2-oxopentanoate => (R)-2,3-Dihydroxy-3-methylpentanoate. (R)-2,3-Dihydroxy-3-methylpentanoate + NADP+ <=> (R)-3-Hydroxy-3-methyl-2-oxopentanoate + NADPH + H+ (R05068, EC 1.1.1.86). Catalysed by ketol-acid reductoisomerase: DA85_06620.
Step 9: (R)-2,3-Dihydroxy-3-methylpentanoate => (S)-3-Methyl-2-oxopentanoic acid. (R)-2,3-Dihydroxy-3-methylpentanoate <=> (S)-3-Methyl-2-oxopentanoic acid + H2O (R05070, EC 4.2.1.9). Catalysed by dihydroxy-acid dehydratase: DA85_00480.
Step 10: (S)-3-Methyl-2-oxopentanoic acid <=> L-Isoleucine. L-Isoleucine + 2-Oxoglutarate <=> (S)-3-Methyl-2-oxopentanoic acid + L-Glutamate (R02199, EC 2.6.1.42). Catalysed by branched-chain amino acid aminotransferase: DA85_13680.

[Lysine biosynthesis, succinyl-DAP pathway, aspartate => lysine (module M00016, complete in this genome)]
Step 1: L-Aspartate => 4-Phospho-L-aspartate. ATP + L-Aspartate <=> ADP + 4-Phospho-L-aspartate (R00480, EC 2.7.2.4). Catalysed by aspartate kinase: DA85_08985.
Step 2: 4-Phospho-L-aspartate => L-Aspartate 4-semialdehyde. L-Aspartate 4-semialdehyde + Orthophosphate + NADP+ <=> 4-Phospho-L-aspartate + NADPH + H+ (R02291, EC 1.2.1.11). Catalysed by aspartate-semialdehyde dehydrogenase: DA85_14710.
Step 3: L-Aspartate 4-semialdehyde => (2S,4S)-4-Hydroxy-2,3,4,5-tetrahydrodipicolinate. L-Aspartate 4-semialdehyde + Pyruvate <=> (2S,4S)-4-Hydroxy-2,3,4,5-tetrahydrodipicolinate + H2O (R10147, EC 4.3.3.7). Catalysed by 4-hydroxy-tetrahydrodipicolinate synthase: DA85_03060, DA85_12425.
Step 4: (2S,4S)-4-Hydroxy-2,3,4,5-tetrahydrodipicolinate => 2,3,4,5-Tetrahydrodipicolinate. 2,3,4,5-Tetrahydrodipicolinate + NAD+ + H2O <=> (2S,4S)-4-Hydroxy-2,3,4,5-tetrahydrodipicolinate + NADH + H+ (R04198, EC 1.17.1.8). Catalysed by 4-hydroxy-tetrahydrodipicolinate reductase: DA85_15525. Alternatively: 2,3,4,5-Tetrahydrodipicolinate + NADP+ + H2O <=> (2S,4S)-4-Hydroxy-2,3,4,5-tetrahydrodipicolinate + NADPH + H+ (R04199, EC 1.17.1.8). Catalysed by 4-hydroxy-tetrahydrodipicolinate reductase: DA85_15525.
Step 5: 2,3,4,5-Tetrahydrodipicolinate => N-Succinyl-2-L-amino-6-oxoheptanedioate. Succinyl-CoA + 2,3,4,5-Tetrahydrodipicolinate + H2O <=> CoA + N-Succinyl-2-L-amino-6-oxoheptanedioate (R04365, EC 2.3.1.117). Catalysed by 2,3,4,5-tetrahydropyridine-2,6-dicarboxylate N-succinyltransferase: DA85_15415.
Step 6: N-Succinyl-2-L-amino-6-oxoheptanedioate => N-Succinyl-LL-2,6-diaminoheptanedioate. N-Succinyl-LL-2,6-diaminoheptanedioate + 2-Oxoglutarate <=> N-Succinyl-2-L-amino-6-oxoheptanedioate + L-Glutamate (R04475, EC 2.6.1.17). Catalysed by acetylornithine/N-succinyldiaminopimelate aminotransferase: DA85_01475.
Step 7: N-Succinyl-LL-2,6-diaminoheptanedioate => LL-2,6-Diaminoheptanedioate. N-Succinyl-LL-2,6-diaminoheptanedioate + H2O <=> Succinate + LL-2,6-Diaminoheptanedioate (R02734, EC 3.5.1.18). Catalysed by succinyl-diaminopimelate desuccinylase: DA85_15425.
Step 8: LL-2,6-Diaminoheptanedioate <=> meso-2,6-Diaminoheptanedioate (R02735, EC 5.1.1.7). Catalysed by diaminopimelate epimerase: DA85_09265.
Step 9: meso-2,6-Diaminoheptanedioate => L-Lysine. meso-2,6-Diaminoheptanedioate <=> L-Lysine + CO2 (R00451, EC 4.1.1.20). Catalysed by diaminopimelate decarboxylase: DA85_09525.

[Histidine biosynthesis, PRPP => histidine (module M00026, complete in this genome)]
Step 1: 5-Phospho-alpha-D-ribose 1-diphosphate => 1-(5-Phospho-D-ribosyl)-ATP. 1-(5-Phospho-D-ribosyl)-ATP + Diphosphate <=> ATP + 5-Phospho-alpha-D-ribose 1-diphosphate (R01071, EC 2.4.2.17). Catalysed by ATP phosphoribosyltransferase: hisG (DA85_11405); ATP phosphoribosyltransferase regulatory subunit: hisZ (DA85_11400).
Step 2: 1-(5-Phospho-D-ribosyl)-ATP => Phosphoribosyl-AMP. 1-(5-Phospho-D-ribosyl)-ATP + H2O <=> Phosphoribosyl-AMP + Diphosphate (R04035, EC 3.6.1.31). Catalysed by phosphoribosyl-ATP pyrophosphohydrolase: DA85_10035.
Step 3: Phosphoribosyl-AMP => 5-(5-Phospho-D-ribosylaminoformimino)-1-(5-phosphoribosyl)-imidazole-4-carboxamide. Phosphoribosyl-AMP + H2O <=> 5-(5-Phospho-D-ribosylaminoformimino)-1-(5-phosphoribosyl)-imidazole-4-carboxamide (R04037, EC 3.5.4.19). Catalysed by phosphoribosyl-AMP cyclohydrolase: DA85_05135.
Step 4: 5-(5-Phospho-D-ribosylaminoformimino)-1-(5-phosphoribosyl)-imidazole-4-carboxamide <=> N-(5'-Phospho-D-1'-ribulosylformimino)-5-amino-1-(5''-phospho-D-ribosyl)-4-imidazolecarboxamide (R04640, EC 5.3.1.16). Catalysed by phosphoribosylformimino-5-aminoimidazole carboxamide ribotide isomerase: DA85_10025.
Step 5: N-(5'-Phospho-D-1'-ribulosylformimino)-5-amino-1-(5''-phospho-D-ribosyl)-4-imidazolecarboxamide => D-erythro-1-(Imidazol-4-yl)glycerol 3-phosphate. N-(5'-Phospho-D-1'-ribulosylformimino)-5-amino-1-(5''-phospho-D-ribosyl)-4-imidazolecarboxamide + L-Glutamine <=> D-erythro-1-(Imidazol-4-yl)glycerol 3-phosphate + 1-(5'-Phosphoribosyl)-5-amino-4-imidazolecarboxamide + L-Glutamate (R04558, EC 4.3.2.10). Catalysed by imidazole glycerol-phosphate synthase subunit HisF: DA85_10030; imidazole glycerol-phosphate synthase subunit HisH: DA85_10020.
Step 6: D-erythro-1-(Imidazol-4-yl)glycerol 3-phosphate => 3-(Imidazol-4-yl)-2-oxopropyl phosphate. D-erythro-1-(Imidazol-4-yl)glycerol 3-phosphate <=> 3-(Imidazol-4-yl)-2-oxopropyl phosphate + H2O (R03457, EC 4.2.1.19). Catalysed by imidazoleglycerol-phosphate dehydratase: DA85_10010.
Step 7: 3-(Imidazol-4-yl)-2-oxopropyl phosphate => L-Histidinol phosphate. L-Histidinol phosphate + 2-Oxoglutarate <=> 3-(Imidazol-4-yl)-2-oxopropyl phosphate + L-Glutamate (R03243, EC 2.6.1.9). Catalysed by histidinol-phosphate aminotransferase: DA85_03010, DA85_09545.
Step 8: L-Histidinol phosphate => L-Histidinol. L-Histidinol phosphate + H2O <=> L-Histidinol + Orthophosphate (R03013, EC 3.1.3.15). Catalysed by histidinol-phosphatase: DA85_10745.
Step 9: L-Histidinol => L-Histidinal. L-Histidinol + NAD+ <=> L-Histidinal + NADH + H+ (R03012, EC 1.1.1.23). Catalysed by histidinol dehydrogenase: DA85_01240.
Step 10: L-Histidinal => L-Histidine. L-Histidinal + H2O + NAD+ <=> L-Histidine + NADH + H+ (R01163, EC 1.1.1.23). Catalysed by histidinol dehydrogenase: DA85_01240.

[Shikimate pathway, phosphoenolpyruvate + erythrose-4P => chorismate (module M00022, complete in this genome)]
Step 1: Phosphoenolpyruvate + D-Erythrose 4-phosphate => 2-Dehydro-3-deoxy-D-arabino-heptonate 7-phosphate. Phosphoenolpyruvate + D-Erythrose 4-phosphate + H2O <=> 2-Dehydro-3-deoxy-D-arabino-heptonate 7-phosphate + Orthophosphate (R01826, EC 2.5.1.54). Catalysed by 3-deoxy-7-phosphoheptulonate synthase: DA85_04830.
Step 2: 2-Dehydro-3-deoxy-D-arabino-heptonate 7-phosphate => 3-Dehydroquinate. 2-Dehydro-3-deoxy-D-arabino-heptonate 7-phosphate <=> 3-Dehydroquinate + Orthophosphate (R03083, EC 4.2.3.4). Catalysed by 3-dehydroquinate synthase: DA85_09740.
Step 3: 3-Dehydroquinate => 3-Dehydroshikimate. 3-Dehydroquinate <=> 3-Dehydroshikimate + H2O (R03084, EC 4.2.1.10). Catalysed by 3-dehydroquinate dehydratase II: DA85_04335.
Step 4: 3-Dehydroshikimate => Shikimate. Shikimate + NADP+ <=> 3-Dehydroshikimate + NADPH + H+ (R02413, EC 1.1.1.25). Catalysed by shikimate dehydrogenase: DA85_09945.
Step 5: Shikimate => Shikimate 3-phosphate. ATP + Shikimate <=> ADP + Shikimate 3-phosphate (R02412, EC 2.7.1.71). Catalysed by shikimate kinase: DA85_09745.
Step 6: Shikimate 3-phosphate => 5-O-(1-Carboxyvinyl)-3-phosphoshikimate. Phosphoenolpyruvate + Shikimate 3-phosphate <=> Orthophosphate + 5-O-(1-Carboxyvinyl)-3-phosphoshikimate (R03460, EC 2.5.1.19). Catalysed by 3-phosphoshikimate 1-carboxyvinyltransferase: DA85_00125.
Step 7: 5-O-(1-Carboxyvinyl)-3-phosphoshikimate => Chorismate. 5-O-(1-Carboxyvinyl)-3-phosphoshikimate <=> Chorismate + Orthophosphate (R01714, EC 4.2.3.5). Catalysed by chorismate synthase: DA85_02040.

[Tryptophan biosynthesis, chorismate => tryptophan (module M00023, complete in this genome)]
Step 1: Chorismate => Anthranilate. Chorismate + Ammonia <=> Anthranilate + Pyruvate + H2O (R00985, EC 4.1.3.27). Catalysed by anthranilate synthase: DA85_07535. Alternatively: Chorismate + L-Glutamine <=> Anthranilate + Pyruvate + L-Glutamate (R00986, EC 4.1.3.27). Catalysed by anthranilate synthase: DA85_07535.
Step 2: Anthranilate => N-(5-Phospho-D-ribosyl)anthranilate. N-(5-Phospho-D-ribosyl)anthranilate + Diphosphate <=> Anthranilate + 5-Phospho-alpha-D-ribose 1-diphosphate (R01073, EC 2.4.2.18). Catalysed by anthranilate phosphoribosyltransferase: DA85_05455.
Step 3: N-(5-Phospho-D-ribosyl)anthranilate <=> 1-(2-Carboxyphenylamino)-1-deoxy-D-ribulose 5-phosphate (R03509, EC 5.3.1.24). Catalysed by phosphoribosylanthranilate isomerase: DA85_10140.
Step 4: 1-(2-Carboxyphenylamino)-1-deoxy-D-ribulose 5-phosphate => Indoleglycerol phosphate. 1-(2-Carboxyphenylamino)-1-deoxy-D-ribulose 5-phosphate <=> Indoleglycerol phosphate + CO2 + H2O (R03508, EC 4.1.1.48). Catalysed by indole-3-glycerol phosphate synthase: DA85_05460.
Step 5: Indoleglycerol phosphate => L-Tryptophan. L-Serine + Indoleglycerol phosphate <=> L-Tryptophan + D-Glyceraldehyde 3-phosphate + H2O (R02722, EC 4.2.1.20). Catalysed by tryptophan synthase alpha chain: trpA (DA85_10125); tryptophan synthase beta chain: DA85_10135.

[Glycolysis, core module involving three-carbon compounds (module M00002, complete in this genome)]
Step 1: Glycerone phosphate <=> D-Glyceraldehyde 3-phosphate. D-Glyceraldehyde 3-phosphate <=> Glycerone phosphate (R01015, EC 5.3.1.1). Catalysed by triosephosphate isomerase (TIM): DA85_05445.
Step 2: D-Glyceraldehyde 3-phosphate <=> 3-Phospho-D-glyceroyl phosphate. D-Glyceraldehyde 3-phosphate + Orthophosphate + NAD+ <=> 3-Phospho-D-glyceroyl phosphate + NADH + H+ (R01061, EC 1.2.1.12). Catalysed by glyceraldehyde 3-phosphate dehydrogenase (phosphorylating): gapA (DA85_08315).
Step 3: 3-Phospho-D-glyceroyl phosphate <=> 3-Phospho-D-glycerate. ATP + 3-Phospho-D-glycerate <=> ADP + 3-Phospho-D-glyceroyl phosphate (R01512, EC 2.7.2.3). Catalysed by phosphoglycerate kinase: pgk (DA85_08320).
Step 4: 3-Phospho-D-glycerate <=> 2-Phospho-D-glycerate. 2-Phospho-D-glycerate <=> 3-Phospho-D-glycerate (R01518, EC 5.4.2.11). Catalysed by 2,3-bisphosphoglycerate-dependent phosphoglycerate mutase: DA85_15530.
Step 5: 2-Phospho-D-glycerate <=> Phosphoenolpyruvate. 2-Phospho-D-glycerate <=> Phosphoenolpyruvate + H2O (R00658, EC 4.2.1.11). Catalysed by enolase 1/2/3: eno (DA85_05420).
Step 6: Phosphoenolpyruvate => Pyruvate. ATP + Pyruvate <=> ADP + Phosphoenolpyruvate (R00200, EC 2.7.1.40). Catalysed by pyruvate kinase: DA85_08405.

[Threonine biosynthesis, aspartate => homoserine => threonine (module M00018, complete in this genome)]
Step 1: L-Aspartate => 4-Phospho-L-aspartate. Reaction R00480 (DA85_08985), as in step 1 of module M00016.
Step 2: 4-Phospho-L-aspartate => L-Aspartate 4-semialdehyde. Reaction R02291 (DA85_14710), as in step 2 of module M00016.
Step 3: L-Aspartate 4-semialdehyde => L-Homoserine. L-Homoserine + NAD+ <=> L-Aspartate 4-semialdehyde + NADH + H+ (R01773, EC 1.1.1.3). Catalysed by homoserine dehydrogenase: DA85_06105. Alternatively: L-Homoserine + NADP+ <=> L-Aspartate 4-semialdehyde + NADPH + H+ (R01775, EC 1.1.1.3). Catalysed by homoserine dehydrogenase: DA85_06105.
Step 4: L-Homoserine => O-Phospho-L-homoserine. ATP + L-Homoserine <=> ADP + O-Phospho-L-homoserine (R01771, EC 2.7.1.39). Catalysed by homoserine kinase type II: DA85_02275.
Step 5: O-Phospho-L-homoserine => L-Threonine. O-Phospho-L-homoserine + H2O <=> L-Threonine + Orthophosphate (R01466, EC 4.2.3.1). Catalysed by threonine synthase: DA85_02315.

[Ornithine biosynthesis, glutamate => ornithine (module M00028, complete in this genome)]
Step 1: L-Glutamate => N-Acetyl-L-glutamate. Acetyl-CoA + L-Glutamate <=> CoA + N-Acetyl-L-glutamate (R00259, EC 2.3.1.1). Catalysed by glutamate N-acetyltransferase / amino-acid N-acetyltransferase: DA85_09310.
Step 2: N-Acetyl-L-glutamate => N-Acetyl-L-glutamate 5-phosphate. ATP + N-Acetyl-L-glutamate <=> ADP + N-Acetyl-L-glutamate 5-phosphate (R02649, EC 2.7.2.8). Catalysed by acetylglutamate kinase: DA85_15400.
Step 3: N-Acetyl-L-glutamate 5-phosphate => N-Acetyl-L-glutamate 5-semialdehyde. N-Acetyl-L-glutamate 5-semialdehyde + Orthophosphate + NADP+ <=> N-Acetyl-L-glutamate 5-phosphate + NADPH + H+ (R03443, EC 1.2.1.38). Catalysed by N-acetyl-gamma-glutamyl-phosphate reductase: DA85_03740.
Step 4: N-Acetyl-L-glutamate 5-semialdehyde => N-Acetylornithine. N-Acetylornithine + 2-Oxoglutarate <=> N-Acetyl-L-glutamate 5-semialdehyde + L-Glutamate (R02283, EC 2.6.1.11). Catalysed by acetylornithine/N-succinyldiaminopimelate aminotransferase: DA85_01475.
Step 5: N-Acetylornithine => L-Ornithine. N-Acetylornithine + L-Glutamate <=> L-Ornithine + N-Acetyl-L-glutamate (R02282, EC 2.3.1.35). Catalysed by glutamate N-acetyltransferase / amino-acid N-acetyltransferase: DA85_09310.

[Pentose phosphate pathway, non-oxidative phase, fructose-6P => ribose-5P (module M00007, complete in this genome)]
Step 1: D-Fructose 6-phosphate + D-Glyceraldehyde 3-phosphate <=> D-Erythrose 4-phosphate + D-Xylulose 5-phosphate (R01067, EC 2.2.1.1). Catalysed by transketolase: DA85_08310.
Step 2: D-Erythrose 4-phosphate + D-Fructose 6-phosphate <=> Sedoheptulose 7-phosphate + D-Glyceraldehyde 3-phosphate. Sedoheptulose 7-phosphate + D-Glyceraldehyde 3-phosphate <=> D-Erythrose 4-phosphate + D-Fructose 6-phosphate (R08575, EC 2.2.1.2). Catalysed by transaldolase: DA85_08655.
Step 3: Sedoheptulose 7-phosphate + D-Glyceraldehyde 3-phosphate <=> D-Ribose 5-phosphate + D-Xylulose 5-phosphate (R01641, EC 2.2.1.1). Catalysed by transketolase: DA85_08310.
Step 4: D-Xylulose 5-phosphate <=> D-Ribulose 5-phosphate. D-Ribulose 5-phosphate <=> D-Xylulose 5-phosphate (R01529, EC 5.1.3.1). Catalysed by ribulose-phosphate 3-epimerase: DA85_04040.
Step 5: D-Ribulose 5-phosphate <=> D-Ribose 5-phosphate. D-Ribose 5-phosphate <=> D-Ribulose 5-phosphate (R01056, EC 5.3.1.6). Catalysed by ribose 5-phosphate isomerase A: DA85_04815.

[Serine biosynthesis, glycerate-3P => serine (module M00020, complete in this genome)]
Step 1: 3-Phospho-D-glycerate <=> 3-Phosphonooxypyruvate. 3-Phospho-D-glycerate + NAD+ <=> 3-Phosphonooxypyruvate + NADH + H+ (R01513, EC 1.1.1.95). Catalysed by D-3-phosphoglycerate dehydrogenase / 2-oxoglutarate reductase: DA85_08115, DA85_12665.
Step 2: 3-Phosphonooxypyruvate <=> O-Phospho-L-serine. O-Phospho-L-serine + 2-Oxoglutarate <=> 3-Phosphonooxypyruvate + L-Glutamate (R04173, EC 2.6.1.52). Catalysed by phosphoserine aminotransferase: DA85_08125.
Step 3: O-Phospho-L-serine => L-Serine. O-Phospho-L-serine + H2O <=> L-Serine + Orthophosphate (R00582, EC 3.1.3.3). Catalysed by phosphoserine phosphatase: DA85_06670.

[Citrate cycle, first carbon oxidation, oxaloacetate => 2-oxoglutarate (module M00010, complete in this genome)]
Step 1: Oxaloacetate + Acetyl-CoA => Citrate. Citrate + CoA <=> Acetyl-CoA + H2O + Oxaloacetate (R00351, EC 2.3.3.1). Catalysed by citrate synthase: gltA (DA85_05490).
Step 2: Citrate => Isocitrate. Citrate <=> cis-Aconitate + H2O (R01325, EC 4.2.1.3). Catalysed by aconitate hydratase: DA85_00450. Then: Isocitrate <=> cis-Aconitate + H2O (R01900, EC 4.2.1.3). Catalysed by aconitate hydratase: DA85_00450. Alternatively: Citrate <=> Isocitrate (R01324, EC 4.2.1.3). Catalysed by aconitate hydratase: DA85_00450.
Step 3: Isocitrate => 2-Oxoglutarate. Isocitrate + NADP+ <=> Oxalosuccinate + NADPH + H+ (R01899, EC 1.1.1.42). Catalysed by isocitrate dehydrogenase: DA85_05735. Then: Oxalosuccinate <=> 2-Oxoglutarate + CO2 (R00268, EC 1.1.1.42). Catalysed by isocitrate dehydrogenase: DA85_05735. Alternatively: Isocitrate + NADP+ <=> 2-Oxoglutarate + CO2 + NADPH + H+ (R00267, EC 1.1.1.42). Catalysed by isocitrate dehydrogenase: DA85_05735.

[Proline biosynthesis, glutamate => proline (module M00015, complete in this genome)]
Step 1: L-Glutamate => L-Glutamyl 5-phosphate. ATP + L-Glutamate <=> ADP + L-Glutamyl 5-phosphate (R00239, EC 2.7.2.11). Catalysed by glutamate 5-kinase: DA85_08840.
Step 2: L-Glutamyl 5-phosphate => L-Glutamate 5-semialdehyde. L-Glutamate 5-semialdehyde + Orthophosphate + NADP+ <=> L-Glutamyl 5-phosphate + NADPH + H+ (R03313, EC 1.2.1.41). Catalysed by glutamate-5-semialdehyde dehydrogenase: proA (DA85_08835).
Step 3: L-Glutamate 5-semialdehyde => (S)-1-Pyrroline-5-carboxylate. L-Glutamate 5-semialdehyde <=> (S)-1-Pyrroline-5-carboxylate + H2O (R03314). Non-enzymatic.
Step 4: (S)-1-Pyrroline-5-carboxylate => L-Proline. L-Proline + NADP+ <=> (S)-1-Pyrroline-5-carboxylate + NADPH + H+ (R01251, EC 1.5.1.2). Catalysed by pyrroline-5-carboxylate reductase: DA85_14205.

[Arginine biosynthesis, ornithine => arginine (module M00844, complete in this genome)]
Step 1: Carbamoyl phosphate + L-Ornithine => L-Citrulline. Carbamoyl phosphate + L-Ornithine <=> Orthophosphate + L-Citrulline (R01398, EC 2.1.3.3). Catalysed by ornithine carbamoyltransferase: DA85_01480.
Step 2: L-Citrulline + L-Aspartate => N-(L-Arginino)succinate. ATP + L-Citrulline + L-Aspartate <=> AMP + Diphosphate + N-(L-Arginino)succinate (R01954, EC 6.3.4.5). Catalysed by argininosuccinate synthase: DA85_00370.
Step 3: N-(L-Arginino)succinate => L-Arginine + Fumarate. N-(L-Arginino)succinate <=> Fumarate + L-Arginine (R01086, EC 4.3.2.1). Catalysed by argininosuccinate lyase: DA85_09515.

[Cysteine biosynthesis, serine => cysteine (module M00021, complete in this genome)]
Step 1: L-Serine => O-Acetyl-L-serine. L-Serine + Acetyl-CoA <=> O-Acetyl-L-serine + CoA (R00586, EC 2.3.1.30). Catalysed by serine O-acetyltransferase: DA85_06045.
Step 2: O-Acetyl-L-serine + Hydrogen sulfide => L-Cysteine. O-Acetyl-L-serine + Hydrogen sulfide <=> L-Cysteine + Acetate (R00897, EC 2.5.1.47). Catalysed by cysteine synthase: DA85_05025, DA85_09450.

[Methionine biosynthesis, aspartate => homoserine => methionine (module M00017, partly present)]
Step 1: L-Aspartate => 4-Phospho-L-aspartate. Reaction R00480 (DA85_08985), as in step 1 of module M00016.
Step 2: 4-Phospho-L-aspartate => L-Aspartate 4-semialdehyde. Reaction R02291 (DA85_14710), as in step 2 of module M00016.
Step 3: L-Aspartate 4-semialdehyde => L-Homoserine. Reaction R01773 (DA85_06105), as in step 3 of module M00018. Alternatively: Reaction R01775 (DA85_06105), as in step 3 of module M00018.
Step 4: L-Homoserine => O-Succinyl-L-homoserine. Succinyl-CoA + L-Homoserine <=> CoA + O-Succinyl-L-homoserine (R01777, EC 2.3.1.46). Catalysed by homoserine O-succinyltransferase/O-acetyltransferase: DA85_12815.
Step 5: O-Succinyl-L-homoserine => L-Cystathionine. Reaction R03260. No gene is listed for this step.
Step 6: From the product of step 3: L-Homoserine => O-Phospho-L-homoserine. Reaction R01771 (DA85_02275), as in step 4 of module M00018.
Step 7: O-Phospho-L-homoserine => L-Cystathionine. Reaction R13363. No gene is listed for this step.
Step 8: L-Cystathionine => L-Homocysteine. L-Cystathionine + H2O <=> L-Homocysteine + Ammonia + Pyruvate (R01286, EC 4.4.1.13). Catalysed by cysteine-S-conjugate beta-lyase: DA85_03525.
Step 9: L-Homocysteine => L-Methionine. 5-Methyltetrahydrofolate + L-Homocysteine <=> Tetrahydrofolate + L-Methionine (R00946, EC 2.1.1.13). Catalysed by 5-methyltetrahydrofolate--homocysteine methyltransferase: DA85_00915.

[Phenylalanine biosynthesis, chorismate => phenylpyruvate => phenylalanine (module M00024, partly present)]
Step 1: Chorismate <=> Prephenate (R01715, EC 5.4.99.5). Catalysed by chorismate mutase: DA85_08745.
Step 2: Prephenate => Phenylpyruvate. Prephenate <=> Phenylpyruvate + H2O + CO2 (R01373, EC 4.2.1.51). Catalysed by prephenate dehydratase: DA85_00185.
Step 3: Phenylpyruvate => L-Phenylalanine. L-Phenylalanine + 2-Oxoglutarate <=> Phenylpyruvate + L-Glutamate (R00694, EC 2.6.1.1, 2.6.1.9). Catalysed by aspartate aminotransferase: DA85_07165; histidinol-phosphate aminotransferase: DA85_03010, DA85_09545.

[Isoleucine biosynthesis, pyruvate => 2-oxobutanoate (module M00535, partly present)]
Step 1: Pyruvate => (R)-2-Methylmalate. Reaction R07399. No gene is listed for this step.
Step 2: (R)-2-Methylmalate => 2-Methylmaleate. (R)-2-Methylmalate <=> 2-Methylmaleate + H2O (R03896, EC 4.2.1.35). Catalysed by 3-isopropylmalate/(R)-2-methylmalate dehydratase large subunit: DA85_09150; 3-isopropylmalate/(R)-2-methylmalate dehydratase small subunit: DA85_14690.
Step 3: 2-Methylmaleate => D-erythro-3-Methylmalate. 2-Methylmaleate + H2O <=> D-erythro-3-Methylmalate (R03898, EC 4.2.1.35). Catalysed by 3-isopropylmalate/(R)-2-methylmalate dehydratase large subunit: DA85_09150; 3-isopropylmalate/(R)-2-methylmalate dehydratase small subunit: DA85_14690.
Step 4: D-erythro-3-Methylmalate => 2-Oxobutanoate. 2-Oxobutanoate + CO2 + NADH + H+ <=> D-erythro-3-Methylmalate + NAD+ (R00994, EC 1.1.1.85). Catalysed by 3-isopropylmalate dehydrogenase: DA85_14730.

[Further reactions]
  L-Threonine => 2-Oxobutanoate. L-Threonine <=> 2-Oxobutanoate + Ammonia (R00996, EC 4.3.1.19). Catalysed by threonine dehydratase: DA85_05015.
  L-Methionine => S-Adenosyl-L-methionine. Orthophosphate + Diphosphate + S-Adenosyl-L-methionine <=> ATP + L-Methionine + H2O (R00177, EC 2.5.1.6). Catalysed by S-adenosylmethionine synthetase: DA85_10380.
  S-Adenosyl-L-homocysteine => S-Ribosyl-L-homocysteine. S-Adenosyl-L-homocysteine + H2O <=> S-Ribosyl-L-homocysteine + Adenine (R00194, EC 3.2.2.9). Catalysed by adenosylhomocysteine nucleosidase: DA85_12195.
  L-Arginine => L-Ornithine + Urea. L-Arginine + H2O <=> L-Ornithine + Urea (R00551, EC 3.5.3.1). Catalysed by arginase: DA85_14775.
  D-Fructose 1,6-bisphosphate <=> D-Glyceraldehyde 3-phosphate. D-Fructose 1,6-bisphosphate <=> Glycerone phosphate + D-Glyceraldehyde 3-phosphate (R01068, EC 4.1.2.13). Catalysed by fructose-bisphosphate aldolase, class II: DA85_14640.
  Prephenate => 3-(4-Hydroxyphenyl)pyruvate. Prephenate + NAD+ <=> 3-(4-Hydroxyphenyl)pyruvate + CO2 + NADH + H+ (R01728, EC 1.3.1.12). Catalysed by cyclohexadieny/prephenate dehydrogenase: DA85_09550.
  3-(4-Hydroxyphenyl)pyruvate => L-Tyrosine. L-Tyrosine + 2-Oxoglutarate <=> 3-(4-Hydroxyphenyl)pyruvate + L-Glutamate (R00734, EC 2.6.1.1, 2.6.1.9). Catalysed by aspartate aminotransferase: DA85_07165; histidinol-phosphate aminotransferase: DA85_03010, DA85_09545.
  L-Arogenate => L-Tyrosine. L-Arogenate + NAD+ <=> L-Tyrosine + CO2 + NADH + H+ (R00732, EC 1.3.1.43). Catalysed by cyclohexadieny/prephenate dehydrogenase: DA85_09550.
  L-Arogenate => L-Phenylalanine. L-Arogenate <=> L-Phenylalanine + H2O + CO2 (R00691, EC 4.2.1.51). Catalysed by prephenate dehydratase: DA85_00185.
  D-Ribose 5-phosphate => 5-Phospho-alpha-D-ribose 1-diphosphate. ATP + D-Ribose 5-phosphate <=> AMP + 5-Phospho-alpha-D-ribose 1-diphosphate (R01049, EC 2.7.6.1). Catalysed by ribose-phosphate pyrophosphokinase: DA85_07350.
  Pyruvate => Oxaloacetate. ATP + Pyruvate + HCO3- <=> ADP + Orthophosphate + Oxaloacetate (R00344, EC 6.4.1.1). Catalysed by pyruvate carboxylase: DA85_08545.
  3-Methyl-2-oxobutanoic acid => alpha-Isopropylmalate. alpha-Isopropylmalate + CoA <=> Acetyl-CoA + 3-Methyl-2-oxobutanoic acid + H2O (R01213, EC 2.3.3.13). Catalysed by 2-isopropylmalate synthase: DA85_03215, DA85_03220, DA85_07525.
  alpha-Isopropylmalate => (2R,3S)-3-Isopropylmalate. (2R,3S)-3-Isopropylmalate <=> alpha-Isopropylmalate (R10170, EC 4.2.1.33). Catalysed by 3-isopropylmalate/(R)-2-methylmalate dehydratase large subunit: DA85_09150; 3-isopropylmalate/(R)-2-methylmalate dehydratase small subunit: DA85_14690.
  (2R,3S)-3-Isopropylmalate => 4-Methyl-2-oxopentanoate. (2R,3S)-3-Isopropylmalate + NAD+ <=> 4-Methyl-2-oxopentanoate + CO2 + NADH + H+ (R10052, EC 1.1.1.85). Catalysed by 3-isopropylmalate dehydrogenase: DA85_14730.
  L-Aspartate <=> Oxaloacetate. L-Aspartate + 2-Oxoglutarate <=> Oxaloacetate + L-Glutamate (R00355, EC 2.6.1.1). Catalysed by aspartate aminotransferase: DA85_07165.
  L-Glutamate => L-Glutamine. ATP + L-Glutamate + Ammonia <=> ADP + Orthophosphate + L-Glutamine (R00253, EC 6.3.1.2). Catalysed by glutamine synthetase: glnA (DA85_04790), DA85_13970, DA85_14130.
  L-Glutamine => L-Glutamate. 2 L-Glutamate + NADP+ <=> L-Glutamine + 2-Oxoglutarate + NADPH + H+ (R00114, EC 1.4.1.13). Catalysed by glutamate synthase (NADPH) large chain: DA85_10770; glutamate synthase (NADPH) small chain: gltD (DA85_10775).
  L-Threonine <=> Glycine. L-Threonine <=> Glycine + Acetaldehyde (R00751, EC 4.1.2.48). Catalysed by threonine aldolase: DA85_10765.
  Glycine <=> L-Serine. 5,10-Methylenetetrahydrofolate + Glycine + H2O <=> Tetrahydrofolate + L-Serine (R00945, EC 2.1.2.1). Catalysed by glycine hydroxymethyltransferase: glyA (DA85_03630).
  L-Serine => Pyruvate. L-Serine <=> Pyruvate + Ammonia (R00220, EC 4.3.1.17, 4.3.1.19). Catalysed by L-serine dehydratase: DA85_05615; threonine dehydratase: DA85_05015.
  L-Ornithine => L-Proline. L-Ornithine <=> L-Proline + Ammonia (R00671, EC 4.3.1.12). Catalysed by ornithine cyclodeaminase: DA85_14770.
  (S)-1-Pyrroline-5-carboxylate => L-Proline. L-Proline + NAD+ <=> (S)-1-Pyrroline-5-carboxylate + NADH + H+ (R01248, EC 1.5.1.2). Catalysed by pyrroline-5-carboxylate reductase: DA85_14205.
  O-Phospho-L-serine => L-Cysteine. O-Phospho-L-serine + Hydrogen sulfide <=> L-Cysteine + Orthophosphate (R07274, EC 2.5.1.47). Catalysed by cysteine synthase: DA85_05025, DA85_09450.
  L-Histidinol => L-Histidine. L-Histidinol + 2 NAD+ + H2O <=> L-Histidine + 2 NADH + 2 H+ (R01158, EC 1.1.1.23). Catalysed by histidinol dehydrogenase: DA85_01240.
  L-Leucine <=> 4-Methyl-2-oxopentanoate. L-Leucine + 2-Oxoglutarate <=> 4-Methyl-2-oxopentanoate + L-Glutamate (R01090, EC 2.6.1.42). Catalysed by branched-chain amino acid aminotransferase: DA85_13680.

[Modules complete in this genome]
  Valine/isoleucine biosynthesis, pyruvate => valine / 2-oxobutanoate => isoleucine (M00019)
  Serine biosynthesis, glycerate-3P => serine (M00020)
  Cysteine biosynthesis, serine => cysteine (M00021)
  Shikimate pathway, phosphoenolpyruvate + erythrose-4P => chorismate (M00022)
  Tryptophan biosynthesis, chorismate => tryptophan (M00023)
  Histidine biosynthesis, PRPP => histidine (M00026)
  Ornithine biosynthesis, glutamate => ornithine (M00028)
  Citrate cycle, first carbon oxidation, oxaloacetate => 2-oxoglutarate (M00010)
  Glycolysis, core module involving three-carbon compounds (M00002)
  PRPP biosynthesis, ribose-5P => PRPP (M00005)
  Pentose phosphate pathway, non-oxidative phase, fructose-6P => ribose-5P (M00007)
  Proline biosynthesis, glutamate => proline (M00015)
  Lysine biosynthesis, succinyl-DAP pathway, aspartate => lysine (M00016)
  Threonine biosynthesis, aspartate => homoserine => threonine (M00018)
  Isoleucine biosynthesis, threonine => 2-oxobutanoate => isoleucine (M00570)
  Leucine biosynthesis, 2-oxoisovalerate => 2-oxoisocaproate (M00432)
  Arginine biosynthesis, ornithine => arginine (M00844)
